A KEGG organism pathway
Organism: Dehalococcoides sp. UCH007 (Prokaryotes > Bacteria > Chloroflexota > Dehalococcoides)
Genes are placed on KEGG's reference pathway by orthology. The organism may not use every step.

Reaction sequence 1:
Step 1: D-Fructose 6-phosphate => D-Glucosamine 6-phosphate. L-Glutamine + D-Fructose 6-phosphate <=> L-Glutamate + D-Glucosamine 6-phosphate (R00768, EC 2.6.1.16). Catalysed by glutamine---fructose-6-phosphate transaminase (isomerizing): glmS (UCH007_04590).
Step 2: D-Glucosamine 6-phosphate => alpha-D-Glucosamine 1-phosphate. alpha-D-Glucosamine 1-phosphate <=> D-Glucosamine 6-phosphate (R02060, EC 5.4.2.10). Catalysed by phosphoglucosamine mutase: glmM (UCH007_04560).
Step 3: alpha-D-Glucosamine 1-phosphate => N-Acetyl-alpha-D-glucosamine 1-phosphate. Acetyl-CoA + alpha-D-Glucosamine 1-phosphate <=> CoA + N-Acetyl-alpha-D-glucosamine 1-phosphate (R05332, EC 2.3.1.157). Catalysed by UDP-N-acetylglucosamine diphosphorylase / glucose-1-phosphate thymidylyltransferase / UDP-N-acetylgalactosamine diphosphorylase / glucosamine-1-phosphate N-acetyltransferase / galactosamine-1-phosphate N-acetyltransferase: UCH007_04570.
Step 4: N-Acetyl-alpha-D-glucosamine 1-phosphate => UDP-N-acetyl-alpha-D-glucosamine. UTP + N-Acetyl-alpha-D-glucosamine 1-phosphate <=> Diphosphate + UDP-N-acetyl-alpha-D-glucosamine (R00416, EC 2.7.7.23). Catalysed by UDP-N-acetylglucosamine diphosphorylase / glucose-1-phosphate thymidylyltransferase / UDP-N-acetylgalactosamine diphosphorylase / glucosamine-1-phosphate N-acetyltransferase / galactosamine-1-phosphate N-acetyltransferase: UCH007_04570.

Reaction sequence 2 (genes listed for only part of it):
Step 1: D-Fructose 6-phosphate => D-Glucosamine 6-phosphate. Reaction R00768 (glmS), as in step 1 of reaction sequence 1.
Step 2: D-Glucosamine 6-phosphate <=> D-Galactosamine 6-phosphate. Reaction R12220. No gene is listed for this step.
Step 3: D-Galactosamine 6-phosphate => alpha-D-Galactosamine 1-phosphate. Reaction R12221. No gene is listed for this step.
Step 4: alpha-D-Galactosamine 1-phosphate => N-Acetyl-alpha-D-galactosamine 1-phosphate. Acetyl-CoA + alpha-D-Galactosamine 1-phosphate <=> CoA + N-Acetyl-alpha-D-galactosamine 1-phosphate (R12242, EC 2.3.1.276). Catalysed by UDP-N-acetylglucosamine diphosphorylase / glucose-1-phosphate thymidylyltransferase / UDP-N-acetylgalactosamine diphosphorylase / glucosamine-1-phosphate N-acetyltransferase / galactosamine-1-phosphate N-acetyltransferase: UCH007_04570.
Step 5: N-Acetyl-alpha-D-galactosamine 1-phosphate => UDP-N-acetyl-D-galactosamine. UTP + N-Acetyl-alpha-D-galactosamine 1-phosphate <=> Diphosphate + UDP-N-acetyl-D-galactosamine (R10183, EC 2.7.7.83). Catalysed by UDP-N-acetylglucosamine diphosphorylase / glucose-1-phosphate thymidylyltransferase / UDP-N-acetylgalactosamine diphosphorylase / glucosamine-1-phosphate N-acetyltransferase / galactosamine-1-phosphate N-acetyltransferase: UCH007_04570.

Reaction sequence 3 (genes listed for only part of it):
Step 1: Sedoheptulose 7-phosphate <=> D-glycero-alpha-D-manno-Heptose 7-phosphate (R09769, EC 5.3.1.28). Catalysed by D-sedoheptulose 7-phosphate isomerase: UCH007_02370.
Step 2: D-glycero-alpha-D-manno-Heptose 7-phosphate => D-glycero-alpha-D-manno-Heptose 1,7-bisphosphate. D-glycero-alpha-D-manno-Heptose 7-phosphate + ATP <=> D-glycero-alpha-D-manno-Heptose 1,7-bisphosphate + ADP (R09770, EC 2.7.1.168). Catalysed by D-glycero-alpha-D-manno-heptose-7-phosphate kinase: UCH007_02360.
Step 3: D-glycero-alpha-D-manno-Heptose 1,7-bisphosphate => D-glycero-alpha-D-manno-Heptose 1-phosphate. Reaction R09771. No gene is listed for this step.
Step 4: D-glycero-alpha-D-manno-Heptose 1-phosphate => GDP-D-glycero-alpha-D-manno-heptose. Reaction R09772. No gene is listed for this step.

Reaction sequence 4 (genes listed for only part of it):
Step 1: D-Fructose 6-phosphate <=> D-Mannose 6-phosphate. D-Mannose 6-phosphate <=> D-Fructose 6-phosphate (R00772, EC 5.3.1.8). Catalysed by glucose/mannose-6-phosphate isomerase: UCH007_04370.
Step 2: D-Mannose 6-phosphate => D-Mannose 1-phosphate. Reaction R01818. No gene is listed for this step.
Step 3: D-Mannose 1-phosphate => GDP-mannose. GTP + D-Mannose 1-phosphate <=> Diphosphate + GDP-mannose (R00885, EC 2.7.7.13). Catalysed by mannose-1-phosphate guanylyltransferase: UCH007_09570.

Further reactions:
* Sedoheptulose 7-phosphate <=> D-glycero-beta-D-manno-Heptose 7-phosphate (R05645, EC 5.3.1.28). Catalysed by D-sedoheptulose 7-phosphate isomerase: UCH007_02370.
* D-Glucose 1-phosphate => dTDP-glucose. dTTP + D-Glucose 1-phosphate <=> Diphosphate + dTDP-glucose (R02328, EC 2.7.7.24). Catalysed by glucose-1-phosphate thymidylyltransferase: UCH007_04580; UDP-N-acetylglucosamine diphosphorylase / glucose-1-phosphate thymidylyltransferase / UDP-N-acetylgalactosamine diphosphorylase / glucosamine-1-phosphate N-acetyltransferase / galactosamine-1-phosphate N-acetyltransferase: UCH007_04570.
* alpha-D-Glucose => alpha-D-Glucose 6-phosphate. ATP + alpha-D-Glucose <=> ADP + alpha-D-Glucose 6-phosphate (R01786, EC 2.7.1.2). Catalysed by glucokinase: UCH007_00470.
* UDP-glucose <=> UDP-alpha-D-galactose (R00291, EC 5.1.3.2). Catalysed by UDP-glucose 4-epimerase: UCH007_02340.
* alpha-D-Glucose 6-phosphate <=> D-Fructose 6-phosphate (R13199, EC 5.3.1.9). Catalysed by glucose/mannose-6-phosphate isomerase: UCH007_04370.

Name of this pathway: Biosynthesis of nucleotide sugars - Dehalococcoides sp. UCH007
KEGG pathway duc01250
Class: Pathway map

Modules complete in this genome:
* UDP-GlcNAc biosynthesis, prokaryotes, Fru-6P => UDP-GlcNAc (M00909)
